# Glycolysis / Gluconeogenesis - Endozoicomonas sp. GU-1
KEGG pathway eng00010
Organism: Endozoicomonas sp. GU-1 (Prokaryotes > Bacteria > other Gammaproteobacteria > Endozoicomonas)
Derived from the reference map by orthology, which does not show that the pathway is active here.
Only part of this genome's gene assignments is listed here.
Class: Metabolism > Carbohydrate metabolism

## Glycolysis (Embden-Meyerhof pathway), glucose => pyruvate (module M00001, complete in this genome)
1) alpha-D-Glucose => alpha-D-Glucose 6-phosphate. ATP + alpha-D-Glucose <=> ADP + alpha-D-Glucose 6-phosphate (R01786, EC 2.7.1.2). Catalysed by glucokinase: glk (O2T12_15650).
2) alpha-D-Glucose 6-phosphate <=> D-Fructose 6-phosphate (R13199, EC 5.3.1.9). Catalysed by glucose-6-phosphate isomerase: pgi (O2T12_02775).
3) D-Fructose 6-phosphate => D-Fructose 1,6-bisphosphate. ATP + D-Fructose 6-phosphate <=> ADP + D-Fructose 1,6-bisphosphate (R00756, EC 2.7.1.11). Catalysed by 6-phosphofructokinase 1: pfkA (O2T12_19845); ATP-dependent phosphofructokinase / diphosphate-dependent phosphofructokinase: O2T12_06335.
4) D-Fructose 1,6-bisphosphate <=> Glycerone phosphate + D-Glyceraldehyde 3-phosphate (R01068, EC 4.1.2.13). Catalysed by fructose-bisphosphate aldolase, class II: fbaA (O2T12_19870).
5) Glycerone phosphate <=> D-Glyceraldehyde 3-phosphate. D-Glyceraldehyde 3-phosphate <=> Glycerone phosphate (R01015, EC 5.3.1.1). Catalysed by triosephosphate isomerase (TIM): tpiA (O2T12_03785).
6) D-Glyceraldehyde 3-phosphate <=> 3-Phospho-D-glyceroyl phosphate. D-Glyceraldehyde 3-phosphate + Orthophosphate + NAD+ <=> 3-Phospho-D-glyceroyl phosphate + NADH + H+ (R01061, EC 1.2.1.12). Catalysed by glyceraldehyde 3-phosphate dehydrogenase (phosphorylating): gap (O2T12_19855).
7) 3-Phospho-D-glyceroyl phosphate <=> 3-Phospho-D-glycerate. ATP + 3-Phospho-D-glycerate <=> ADP + 3-Phospho-D-glyceroyl phosphate (R01512, EC 2.7.2.3). Catalysed by phosphoglycerate kinase: O2T12_23495.
8) 3-Phospho-D-glycerate <=> 2-Phospho-D-glycerate. 2-Phospho-D-glycerate <=> 3-Phospho-D-glycerate (R01518, EC 5.4.2.12). Catalysed by 2,3-bisphosphoglycerate-independent phosphoglycerate mutase: gpmM (O2T12_22020).
9) 2-Phospho-D-glycerate <=> Phosphoenolpyruvate. 2-Phospho-D-glycerate <=> Phosphoenolpyruvate + H2O (R00658, EC 4.2.1.11). Catalysed by enolase 1/2/3: eno (O2T12_15235).
10) Phosphoenolpyruvate => Pyruvate. ATP + Pyruvate <=> ADP + Phosphoenolpyruvate (R00200, EC 2.7.1.40). Catalysed by pyruvate kinase: pykF (O2T12_13910), pyk (O2T12_19850).

## Gluconeogenesis, oxaloacetate => fructose-6P (module M00003, complete in this genome)
1) Oxaloacetate => Phosphoenolpyruvate. ATP + Oxaloacetate <=> ADP + Phosphoenolpyruvate + CO2 (R00341, EC 4.1.1.49). Catalysed by phosphoenolpyruvate carboxykinase (ATP): pckA (O2T12_23300).
2) Phosphoenolpyruvate <=> 2-Phospho-D-glycerate. Reaction R00658 (eno), as in step 9 of module M00001.
3) 2-Phospho-D-glycerate <=> 3-Phospho-D-glycerate. Reaction R01518 (gpmM), as in step 8 of module M00001.
4) 3-Phospho-D-glycerate <=> 3-Phospho-D-glyceroyl phosphate. Reaction R01512 (O2T12_23495), as in step 7 of module M00001.
5) 3-Phospho-D-glyceroyl phosphate <=> D-Glyceraldehyde 3-phosphate. Reaction R01061 (gap), as in step 6 of module M00001.
6) D-Glyceraldehyde 3-phosphate <=> Glycerone phosphate. Reaction R01015 (tpiA), as in step 5 of module M00001.
7) Glycerone phosphate + D-Glyceraldehyde 3-phosphate <=> D-Fructose 1,6-bisphosphate. Reaction R01068 (fbaA), as in step 4 of module M00001.
8) D-Fructose 1,6-bisphosphate => D-Fructose 6-phosphate. D-Fructose 1,6-bisphosphate + H2O <=> D-Fructose 6-phosphate + Orthophosphate (R00762, EC 3.1.3.11). Catalysed by fructose-1,6-bisphosphatase II: glpX (O2T12_03330).

## Pyruvate oxidation, pyruvate => acetyl-CoA (module M00307, complete in this genome)
1) Pyruvate + Thiamin diphosphate => 2-(alpha-Hydroxyethyl)thiamine diphosphate. Pyruvate + Thiamin diphosphate <=> 2-(alpha-Hydroxyethyl)thiamine diphosphate + CO2 (R00014, EC 1.2.4.1). Catalysed by pyruvate dehydrogenase E1 component: aceE (O2T12_23065).
2) 2-(alpha-Hydroxyethyl)thiamine diphosphate + Enzyme N6-(lipoyl)lysine <=> [Dihydrolipoyllysine-residue acetyltransferase] S-acetyldihydrolipoyllysine + Thiamin diphosphate (R03270, EC 1.2.4.1). Catalysed by pyruvate dehydrogenase E1 component: aceE.
3) [Dihydrolipoyllysine-residue acetyltransferase] S-acetyldihydrolipoyllysine <=> Acetyl-CoA + Enzyme N6-(dihydrolipoyl)lysine. Acetyl-CoA + Enzyme N6-(dihydrolipoyl)lysine <=> CoA + [Dihydrolipoyllysine-residue acetyltransferase] S-acetyldihydrolipoyllysine (R02569, EC 2.3.1.12). Catalysed by pyruvate dehydrogenase E2 component (dihydrolipoyllysine-residue acetyltransferase): O2T12_23060.
- Alternative to steps 1-3: Pyruvate => Acetyl-CoA. Pyruvate + CoA + NAD+ <=> Acetyl-CoA + CO2 + NADH + H+ (R00209, EC 1.2.1.104). Catalysed by pyruvate dehydrogenase E1 component: aceE; dihydrolipoyl dehydrogenase: lpdA (O2T12_16835); pyruvate dehydrogenase E2 component (dihydrolipoyllysine-residue acetyltransferase): O2T12_23060. Alternatively: 2 Reduced ferredoxin + Acetyl-CoA + CO2 + 2 H+ <=> 2 Oxidized ferredoxin + Pyruvate + CoA (R01196, EC 1.2.7.1). Catalysed by pyruvate-ferredoxin/flavodoxin oxidoreductase: nifJ (O2T12_02495). Alternatively: Pyruvate + CoA + Oxidized flavodoxin <=> Acetyl-CoA + CO2 + Reduced flavodoxin (R10866, EC 1.2.8.1). Catalysed by pyruvate-ferredoxin/flavodoxin oxidoreductase: nifJ.
4) Enzyme N6-(dihydrolipoyl)lysine <=> Enzyme N6-(lipoyl)lysine. Enzyme N6-(dihydrolipoyl)lysine + NAD+ <=> Enzyme N6-(lipoyl)lysine + NADH + H+ (R07618, EC 1.8.1.4). Catalysed by dihydrolipoyl dehydrogenase: lpdA.

## Further reactions
- alpha-D-Glucose <=> beta-D-Glucose (R01602, EC 5.1.3.3). Catalysed by aldose 1-epimerase: O2T12_21260.
- beta-D-Glucose => beta-D-Glucose 6-phosphate. ATP + beta-D-Glucose <=> ADP + beta-D-Glucose 6-phosphate (R01600, EC 2.7.1.2). Catalysed by glucokinase: glk.
- alpha-D-Glucose 6-phosphate <=> beta-D-Glucose 6-phosphate (R02739, EC 5.1.3.15, 5.3.1.9). Catalysed by glucose-6-phosphate 1-epimerase: O2T12_09370; glucose-6-phosphate isomerase: pgi.
- alpha-D-Glucose 6-phosphate <=> beta-D-Fructose 6-phosphate (R02740, EC 5.3.1.9). Catalysed by glucose-6-phosphate isomerase: pgi.
- D-Fructose 6-phosphate <=> D-Fructose 1,6-bisphosphate. Diphosphate + D-Fructose 6-phosphate <=> Orthophosphate + D-Fructose 1,6-bisphosphate (R00764, EC 2.7.1.90). Catalysed by ATP-dependent phosphofructokinase / diphosphate-dependent phosphofructokinase: O2T12_06335.
- Pyruvate <=> Phosphoenolpyruvate. ATP + Pyruvate + H2O <=> AMP + Phosphoenolpyruvate + Orthophosphate (R00199, EC 2.7.9.2). Catalysed by pyruvate, water dikinase: ppsA (O2T12_13925).
- Acetate => Acetyl-CoA. ATP + Acetate + CoA <=> AMP + Diphosphate + Acetyl-CoA (R00235, EC 6.2.1.1). Catalysed by acetyl-CoA synthetase: acs (O2T12_10990).
- (S)-Lactate <=> Pyruvate. (S)-Lactate + NAD+ <=> Pyruvate + NADH + H+ (R00703, EC 1.1.1.27). Catalysed by L-lactate dehydrogenase: O2T12_19320.
- Ethanol <=> Acetaldehyde. Ethanol + NAD+ <=> Acetaldehyde + NADH + H+ (R00754, EC 1.1.1.1). Catalysed by alcohol dehydrogenase: O2T12_01675; S-(hydroxymethyl)glutathione dehydrogenase / alcohol dehydrogenase: O2T12_11645; acetaldehyde dehydrogenase / alcohol dehydrogenase: adhE (O2T12_19865); alcohol dehydrogenase, propanol-preferring: adhP (O2T12_06715); alcohol dehydrogenase: O2T12_24395.
- D-Glucose 1-phosphate <=> alpha-D-Glucose 6-phosphate (R00959, EC 5.4.2.2). Catalysed by phosphoglucomutase: pgm (O2T12_19300).
- D-Glucose => alpha-D-Glucose 6-phosphate. Protein N(pi)-phospho-L-histidine + D-Glucose <=> Protein histidine + alpha-D-Glucose 6-phosphate (R02738, EC 2.7.1.199). Catalysed by sugar PTS system EIIA component: crr (O2T12_19840); glucose PTS system EIICB or EIICBA component: ptsG (O2T12_19825), ptsG (O2T12_20025).
- Salicin => Salicin 6-phosphate. Protein N(pi)-phospho-L-histidine + Salicin <=> Protein histidine + Salicin 6-phosphate (R04394, EC 2.7.1.-). Catalysed by sugar PTS system EIIA component: crr.
- Arbutin => Arbutin 6-phosphate. Protein N(pi)-phospho-L-histidine + Arbutin <=> Protein histidine + Arbutin 6-phosphate (R05132, EC 2.7.1.-). Catalysed by sugar PTS system EIIA component: crr.

## Modules complete in this genome
- Glycolysis, core module involving three-carbon compounds (M00002)
- Gluconeogenesis, oxaloacetate => fructose-6P (M00003)
- Glycolysis (Embden-Meyerhof pathway), glucose => pyruvate (M00001)
- Pyruvate oxidation, pyruvate => acetyl-CoA (M00307)
